Alternate Carbon Metabolism in an organism or community that the file does not name
Subsystem of GintestinalisAssemblageADH (maureencarey/paradigm), a genome-scale metabolic model of an organism or community that the file does not name. It holds 33 reactions and 28 genes.
The model file names no subsystems; reactions are grouped by the subsystem or pathway that their identifiers have in BiGG, VMH, KEGG or MetaCyc, so a group may be only a fragment of its pathway.

reaction | equation | compartment | EC | gene rule | PMID
RBK: Ribokinase | ATP + D-Ribose -> ADP + H+ + Alpha-D-Ribose 5-phosphate | cytoplasm | 2.7.1.15 | DHA2_152328-t26_1-p1 | -
DRBK: Deoxyribokinase | ATP + Deoxyribose -> 2-Deoxy-D-ribose 5-phosphate + ADP + H+ | cytoplasm | 2.7.1.15 | DHA2_152328-t26_1-p1 | -
DRPA: Deoxyribose-phosphate aldolase | 2-Deoxy-D-ribose 5-phosphate -> Acetaldehyde + Glyceraldehyde 3-phosphate | cytoplasm | 4.1.2.4 | DHA2_15127-t26_1-p1 | -
ACALDCD: Acetaldehyde condensation | 2 Acetaldehyde -> R Acetoin | cytoplasm | - | - | -
ALCD1: Alcohol dehydrogenase (methanol) | Methanol + NAD+ -> Formaldehyde + H+ + NADH | cytoplasm | 1.1.1.244 | DHA2_13350-t26_1-p1 | -
ARABDI: L-fucose isomerase | D Arabinose -> D-Ribulose | cytoplasm | 5.3.1.3 | DHA2_153379-t26_1-p1 | -
DHAPT: Dihydroxyacetone phosphotransferase | Dihydroxyacetone + Phosphoenolpyruvate -> Dihydroxyacetone phosphate + Pyruvate | cytoplasm | 2.7.1.121 | DHA2_9909-t26_1-p1 | -
TGBPA: Tagatose-bisphosphate aldolase | D-Tagatose 1,6-biphosphate -> Dihydroxyacetone phosphate + Glyceraldehyde 3-phosphate | cytoplasm | 4.1.2.40 | DHA2_11043-t26_1-p1 | -
ALCD4: Alcohol dehydrogenase (butanol) | Butanol + NAD+ -> Butanal + H+ + NADH | cytoplasm | 1.1.1.- | DHA2_13350-t26_1-p1 or DHA2_93358-t26_1-p1 | -
DKGLCNR1: 2,5-diketo-D-gluconate reductase | 2,5-diketo-D-gluconate + H+ + NADPH -> 2-Dehydro-L-gulonate + NADP+ | cytoplasm | - | DHA2_7260-t26_1-p1 | -
G6PDA: Glucosamine-6-phosphate deaminase | D-Glucosamine 6-phosphate + H2O -> D-Fructose 6-phosphate + Ammonium | cytoplasm | 3.5.99.6 | DHA2_10829-t26_1-p1 or DHA2_152372-t26_1-p1 | -
PGLYCP: Phosphoglycolate phosphatase | 2-Phosphoglycolate + H2O -> Glycolate + Phosphate | cytoplasm | 3.1.3.18 | DHA2_14841-t26_1-p1 or DHA2_150375-t26_1-p1 | -
UDPG4E: UDPglucose 4-epimerase | UDPglucose -> UDPgalactose | cytoplasm | 5.1.3.2 | DHA2_7982-t26_1-p1 | -
ALCD19: Alcohol dehydrogenase (glycerol) | D-Glyceraldehyde + H+ + NADH -> Glycerol + NAD+ | cytoplasm | 1.1.1.72, 1.1.1.21 | (DHA2_13350-t26_1-p1 and DHA2_3593-t26_1-p1) or DHA2_13350-t26_1-p1 or DHA2_7260-t26_1-p1 | -
GLYK: Glycerol kinase | ATP + Glycerol -> ADP + Glycerol 3-phosphate + H+ | cytoplasm | 2.7.1.30 | DHA2_8173-t26_1-p1 | -
G3PD2: Glycerol-3-phosphate dehydrogenase (NADP) | Glycerol 3-phosphate + NADP+ -> Dihydroxyacetone phosphate + H+ + NADPH | cytoplasm | 1.1.1.94 | - | -
ALLPI: Allose 6-phosphate isomerase | D-Allose 6-phosphate -> Allulose 6-phosphate | cytoplasm | 5.3.1.6 | DHA2_27614-t26_1-p1 | -
AMALT1: Amylomaltase (maltotriose) | Maltose + Maltotriose -> D-Glucose + Maltotetraose | cytoplasm | 2.4.1.25 | DHA2_150367-t26_1-p1 | -
AMALT2: Amylomaltase (maltotetraose) | Maltose + Maltotetraose -> D-Glucose + Maltopentaose | cytoplasm | 2.4.1.25 | DHA2_150367-t26_1-p1 | -
MLTP1: Maltodextrin phosphorylase (maltopentaose) | Maltopentaose + Phosphate -> D-Glucose 1-phosphate + Maltotetraose | cytoplasm | 2.4.1.1 | DHA2_6226-t26_1-p1 | -
PGMT: Phosphoglucomutase | D-Glucose 1-phosphate -> D-Glucose 6-phosphate | cytoplasm | 5.4.2.8, 5.4.2.2, 5.4.2.5 | DHA2_12220-t26_1-p1 or DHA2_16069-t26_1-p1 or DHA2_17254-t26_1-p1 or DHA2_8822-t26_1-p1 | -
AMALT3: Amylomaltase (maltopentaose) | Maltose + Maltopentaose -> D-Glucose + Maltohexaose | cytoplasm | 2.4.1.25 | DHA2_150367-t26_1-p1 | -
MLTP2: Maltodextrin phosphorylase (maltohexaose) | Maltohexaose + Phosphate -> D-Glucose 1-phosphate + Maltopentaose | cytoplasm | 2.4.1.1 | DHA2_6226-t26_1-p1 | -
AMALT4: Amylomaltase (maltohexaose) | Maltose + Maltohexaose -> D-Glucose + Maltoheptaose | cytoplasm | 2.4.1.25 | DHA2_150367-t26_1-p1 | -
MLTP3: Maltodextrin phosphorylase (maltoheptaose) | Maltoheptaose + Phosphate -> D-Glucose 1-phosphate + Maltohexaose | cytoplasm | 2.4.1.1 | DHA2_6226-t26_1-p1 | -
LCARS: Lacaldehyde reductase (S-propane-1,2-diol forming) | H+ + L-Lactaldehyde + NADH -> (S)-Propane-1,2-diol + NAD+ | cytoplasm | 1.1.1.77 | DHA2_13350-t26_1-p1 or DHA2_152562-t26_1-p1 or DHA2_3593-t26_1-p1 or DHA2_3861-t26_1-p1 | -
PMANM: Phosphomannomutase | D-Mannose 1-phosphate -> D-Mannose 6-phosphate | cytoplasm | 5.4.2.8 | DHA2_152951-t26_1-p1 or DHA2_16069-t26_1-p1 or DHA2_17254-t26_1-p1 | -
PPM: Phosphopentomutase | Alpha-D-Ribose 1-phosphate -> Alpha-D-Ribose 5-phosphate | cytoplasm | 5.4.2.2, 5.4.2.7 | DHA2_16069-t26_1-p1 or DHA2_17254-t26_1-p1 | -
GLCS2: Glycogen synthase  UDPGlc | UDPglucose -> Glycogen C6H10O5 + H+ + UDP | cytoplasm | - | DHA2_104031-t26_1-p1 | -
GLCGSD: Glucan 1 4 alpha glucosidase | Glycogen C6H10O5 + H2O -> D-Glucose | cytoplasm | - | DHA2_10885-t26_1-p1 | -
GLYGS: Glycogen  starch  synthase | H2O + UDPglucose -> 1 4 alpha D Glucosyl n + H+ + UDP | cytoplasm | - | DHA2_104031-t26_1-p1 | -
GBEZ: 1 4 alpha glucan branching enzyme | 1 4 alpha D Glucosyl n -> Glycogen C6H10O5 + H2O | cytoplasm | - | DHA2_15823-t26_1-p1 | -
GLYTA: Glycine transaminase | L-Glutamate + Glyoxylate -> 2-Oxoglutarate + Glycine | cytoplasm | 2.6.1.4, 2.6.1.44 | - | -